1206730.4 (emmamglass/ProbioticsAndWomensHealth): Fructose and mannose metabolism
Organism: Nocardia higoensis NBRC 100133
7 reactions and 11 genes.
The model file names no subsystems; reactions are grouped by the subsystem or pathway that their identifiers have in BiGG, VMH, KEGG or MetaCyc, so a group may be only a fragment of its pathway.
Identifiers like nod:FOH10_03545 are KEGG genes, often of other species, which seem to stand in for this genome's matching genes.

reaction | equation | compartment | EC | gene rule | PMID
rxn33633_c: Mannose-1-Phosphate Guanylyltransferase | D-Mannose1-phosphate + GTP → GDP-mannose + PPi | cytosol | 2.7.7.13 | nod:FOH10_03545 or wma:WM2015_2016 | -
rxn32754_c: D-Mannose 6-phosphate 1,6-phosphomutase | D-Mannose1-phosphate ⇌ D-mannose-6-phosphate | cytosol | 5.4.2.8 | nfa:NFA_46250 or nfr:ERS450000_03156 | -
rxn32684_c: D-mannose-6-phosphate aldose-ketose-isomerase | D-mannose-6-phosphate ⇌ 6-O-phosphonato-beta-D-fructofuranose | cytosol | 5.3.1.8 | wma:WM2015_2016 or nfa:NFA_46270 or psuu:Psuf_023610 | -
rxn15298_c: Diphosphate:Beta-D-Fructose-6-Phosphate 1-Phosphotransferase | PPi + 6-O-phosphonato-beta-D-fructofuranose ⇌ Phosphate + H+ + 1,6-di-O-phosphonato-beta-D-fructofuranose | cytosol | 2.7.1.90 | nfa:NFA_42410 | -
rxn08113_c: D-Allose-6-Phosphate Aldose-Ketose-Isomerase | D-Allose 6-phosphate ⇌ Allulose 6-phosphate | cytosol | 5.3.1.- | nad:NCTC11293_02307 or dca:Desca_2643 | -
rxn31851_c: L-Fuculose-1-Phosphate Lactaldehyde-Lyase | L-Fuculose1-phosphate ⇌ L-Lactaldehyde + Glycerone-phosphate | cytosol | 4.1.2.17 | nsl:BOX37_14815 | -
rxn38459_c: D-Fructose 1-phosphate D-glyceraldehyde-3-phosphate-lyase | D-fructose-1-phosphate ⇌ Glycerone-phosphate + D-Glyceraldehyde | cytosol | 4.1.2.13 | nfa:NFA_53820 | -

Genes: nod:FOH10_03545, wma:WM2015_2016, nfa:NFA_46250, nfr:ERS450000_03156, nfa:NFA_46270, psuu:Psuf_023610, nfa:NFA_42410, nad:NCTC11293_02307, dca:Desca_2643, nsl:BOX37_14815, nfa:NFA_53820